GCA_000024945.1 (dienerlab/2026_strain_course): L-asparagine degradation I
Organism: an organism or community that the file does not name
4 reactions and 3 genes.

1. L-Glutamine amidohydrolase, EC 3.5.1.38, 3.5.1.1
   H2O + L-Glutamine -> NH3 + L-Glutamate  (cytosol)
   Genes: CP001820_1_134

2. L-Asparagine amidohydrolase, EC 3.5.1.1
   H2O + L-Asparagine -> NH3 + L-Aspartate  (cytosol)
   Genes: CP001820_1_134

3. L-Aspartate ammonia-lyase, EC 4.3.1.1
   L-Aspartate -> NH3 + Fumarate  (cytosol)
   Genes: CP001820_1_134 or CP001820_1_1506 or CP001820_1_1659

4. D-Glutamine amidohydrolase, EC 3.5.1.38, 3.5.1.1
   H2O + D-Glutamine -> NH3 + D-Glutamate  (cytosol)
   Genes: CP001820_1_134

Genes: CP001820_1_134, CP001820_1_1506, CP001820_1_1659